1170318.3 (emmamglass/PATHGENN): Streptomycin biosynthesis
Organism: Cutibacterium avidum 44067
6 reactions and 9 genes.
The model file names no subsystems; reactions are grouped by the subsystem or pathway that their identifiers have in BiGG, VMH, KEGG or MetaCyc, so a group may be only a fragment of its pathway.
Gene identifiers with a prefix, such as pand:DRB87_05290, appear to be sequence matches in KEGG and can belong to other species.

1. Hexokinase (rxn34232_c), EC 2.7.1.1, 2.7.1.2
   ATP + D-Glucose ⇌ ADP + H+ + D-glucose-6-phosphate  (cytosol)
   Genes: pand:DRB87_05290 or pra:PALO_07210 or art:Arth_0580

2. Dttp:Alpha-D-Glucose-1-Phosphate Thymidylyltransferase (rxn33715_c), EC 2.7.7.24
   Glucose-1-phosphate + TTP ⇌ PPi + dTDPglucose  (cytosol)
   Genes: pra:PALO_09650 or pra:PALO_10865

3. Dtdp-Glucose 4,6-Dehydratase (rxn33182_c), EC 4.2.1.46
   dTDPglucose → dTDP-4-oxo-6-deoxy-D-glucose + H2O  (cytosol)
   Genes: pra:PALO_09660

4. Myo-Inositol-1(Or 4)-Monophosphatase (rxn28001_c), EC 3.1.3.25
   Inositol 3-phosphate + H2O → Phosphate + L-Inositol  (cytosol)
   Genes: rru:Rru_A1687

5. myo-Inositol:NAD+ 2-oxidoreductase (rxn00879_c), EC 1.1.1.18
   L-Inositol + NAD ⇌ 2-Inosose + NADH + H+  (cytosol)
   Genes: rhw:BFN03_04085

6. Dtdp-4-Dehydrorhamnose Reductase (rxn32259_c), EC 1.1.1.133
   dTDP-4-oxo-L-rhamnose + NADPH + H+ ⇌ dTDP-rhamnose + NADP  (cytosol)
   Genes: aos:AXE84_07825